A KEGG organism pathway
Organism: Pseudomonas protegens Cab57 (Prokaryotes > Bacteria > other Gammaproteobacteria > Pseudomonas)
Projected from a reference pathway through KEGG orthologs, so not all of it need apply to this organism.

Interactions and regulation (reference wiring, genes placed by orthology)
- Key: -> activation, -| inhibition, => induced expression, =| repressed expression, --- binding, -+- dissociation, ..> indirect effect, -/- lost interaction, ... state change.
- Sulfate/Thiosulfate is linked to the complex of PPC_0203 [cysA] + PPC_0202 [cysW] + cysT + PPC_1748 [cysP] (relation type not given)
- Orthophosphate is linked to the complex of pstB + PPC_6070 [pstA] + PPC_6071 [pstC] + pstS/PPC_4029 [pstS]/PPC_2805 [pstS] (relation type not given)
- L-Lysine/L-Arginine/L-Ornithine is linked to the complex of hisQ/hisQ1 + hisM/PPC_3087 [hisM] + hisP1/PPC_3086 [hisP] (relation type not given)
- L-Histidine is linked to the complex of hisP1/PPC_3086 [hisP] + hisQ/hisQ1 + hisM/PPC_3087 [hisM] + hisJ/PPC_3089 [hisJ] (relation type not given)
- Lipopolysaccharide is linked to the complex of PPC_2055 [wzt]/PPC_1987 [wzt] + TagG/PPC_2056 [wzm] (relation type not given)
- Taurine is linked to the complex of tauB + tauC + PPC_0285 [tauA] (relation type not given)
- Alkanesulfonate is linked to the complex of ssuB group (ssuB, atsC, PPC_3206 [ssuB], PPC_1432 [ssuB], PPC_0141 [ssuB]) + ssuC group (ssuC, ssuC2, atsB, PPC_3204 [ssuC], PPC_3205 [ssuC], PPC_0142 [ssuC]) + ssuA group (ssuA, atsR, PPC_2596 [ssuA], PPC_1436 [ssuA], PPC_1441 [ssuA], PPC_2955 [ssuA], PPC_0140 [ssuA]) (relation type not given)
- L-Glutamate/L-Aspartate is linked to the complex of gltL + PPC_4881 [gltJ] + gltK + PPC_4880 [gltI] (relation type not given)
- Spermidine/Putrescine is linked to the complex of PPC_5156 [potA] + PPC_5157 [potB] + PPC_5158 [potC] + PPC_5159 [potD] (relation type not given)
- Fe3+ is linked to the complex of fbpC/PPC_5838 [afuC]/PPC_4873 [afuC] + fbpB group (fbpB, PPC_5837 [afuB], PPC_5911 [afuB], PPC_3066 [afuB]) + fbpA group (fbpA, PPC_5836 [afuA], PPC_5912 [afuA], PPC_3065 [afuA]) (relation type not given)
- Molybdate is linked to the complex of PPC_3438 [modC] + PPC_3437 [modB] + PPC_3436 [modA] (relation type not given)
- L-Cystine is linked to the complex of PPC_0256 [tcyC] + PPC_0257 [tcyB] + PPC_5862 [tcyA]/PPC_0258 [tcyA] (relation type not given)
- L-Amino acid is linked to the complex of aapP + aapM + aapQ + yhdW (relation type not given)
- Lipoprotein is linked to the complex of PPC_2034 [lolD] + PPC_2033 [lolC_E_F]/PPC_2035 [lolC_E_F] (relation type not given)
- Putrescine is linked to the complex of potI/potI2 + potG/potG2 + potF group (potF, potF1, potF3, PPC_5872 [potF], PPC_3249 [potF], PPC_2474 [potF], PPC_2705 [potF], PPC_3609 [potF], PPC_3730 [potF], PPC_2855 [potF], PPC_2982 [potF]) + potH/potH2 (relation type not given)
- L-Arginine/L-Ornithine is linked to the complex of PPC_4621 [aotP] + PPC_4624 [aotQ] + PPC_4623 [aotM] + PPC_1079 [aotJ]/PPC_4625 [aotJ]/PPC_2292 [aotJ] (relation type not given)
- Lipopolysaccharide is linked to the complex of lptB + PPC_1105 [lptG] + PPC_1104 [lptF] (relation type not given)
- Heme is linked to the complex of ccmA + PPC_1735 [ccmB] + PPC_1736 [ccmC] (relation type not given)
- Maltose/Maltodextrin is linked to PPC_3101 [malK]/PPC_4716 [msmX] (relation type not given)
- Betaine/Choline/L-Proline is linked to the complex of choV/hisV/PPC_2597 [proV] + choW/PPC_2597 [proV]/PPC_0417 [proW] + choX group (choX, PPC_5698 [proX], PPC_2598 [proX], PPC_2651 [proX], PPC_0416 [proX], PPC_1764 [proX], PPC_0032 [proX], PPC_2770 [proX]) (relation type not given)
- Betaine/Choline/L-Proline is linked to the complex of opuCA + PPC_0903 [opuBD]/PPC_0905 [opuBD] + PPC_0904 [opuC] (relation type not given)
- Galactose oligosaccharide/Cyclomaltodextrin/Maltodextrin is linked to PPC_3101 [malK]/PPC_4716 [msmX] (relation type not given)
- L-Lysine/L-Arginine/L-Ornithine is linked to the complex of PPC_0351 [putative lysine/arginine/ornithine/histidine/octopine transport system permease protein] + PPC_0353 [putative lysine/arginine/ornithine/histidine/octopine transport system ATP-binding protein] + PPC_0350 [putative lysine/arginine/ornithine/histidine/octopine transport system permease protein] + PPC_0352 [putative lysine/arginine/ornithine/histidine/octopine transport system substrate-binding protein] (relation type not given)
- L-Valine/L-Leucine/L-Isoleucine is linked to the complex of livF group (livF, PPC_2672 [livF], PPC_1350 [livF], PPC_3819 [livF]) + livG/PPC_3818 [livG] + livM/PPC_3817 [livM] + livH group (livH, braD, PPC_2669 [livH], PPC_3816 [livH]) + livJ group (livJ, braC, PPC_2671 [livK], PPC_3669 [livK], PPC_3815 [livK]) (relation type not given)
- Melibiose/Raffinose/Isomaltotriose is linked to PPC_4716 [msmX] (relation type not given)
- Mannitol/D-Sorbitol is linked to the complex of PPC_3101 [malK]/PPC_4716 [msmX] + PPC_3100 [smoG] + PPC_3099 [smoF] + PPC_3098 [smoE] (relation type not given)
- D-Methionine is linked to the complex of metN1/metN2/PPC_3214 [metN] + metI1 group (metI1, metI2, PPC_3213 [metI], PPC_4263 [metI]) + PPC_0251 [metQ] group (PPC_0251 [metQ], PPC_3215 [metQ], PPC_0075 [metQ], PPC_0238 [metQ], PPC_4262 [metQ]) (relation type not given)
- Urea is linked to the complex of PPC_0647 [urtE] + PPC_0648 [urtD] + PPC_0649 [urtC] + PPC_0650 [urtB] + PPC_0651 [urtA] (relation type not given)
- Sucrose/Maltose/alpha,alpha-Trehalose is linked to PPC_4716 [msmX] (relation type not given)
- Dipeptide/Heme/5-Aminolevulinate is linked to the complex of dppF + dppD + dppC + dppB + nikA2 group (nikA2, nikA3, PPC_0912 [dppA], PPC_6003 [dppA]) (relation type not given)
- alpha,alpha-Trehalose/Maltose is linked to PPC_3101 [malK] (relation type not given)
- Cellobiose is linked to PPC_4716 [msmX] (relation type not given)
- alpha-1,5-L-Arabinobiose/alpha-1,5-L-Arabinotriose/alpha-1,5-L-Arabinotetraose is linked to PPC_4716 [msmX] (relation type not given)
- Chitobiose is linked to PPC_4716 [msmX] (relation type not given)
- Phospholipid is linked to the complex of yrbF/PPC_0104 [mlaF] + ttg2B/PPC_0105 [mlaE] + PPC_0959 [mlaC] + ttg2C/PPC_0103 [mlaD] + PPC_0960 [mlaB] (relation type not given)
- Vitamin B12 is linked to PPC_5464 [btuF] (relation type not given)
- Coelichelin/Fe-enterobactin is linked to the complex of fepB + fepD + PPC_3764 [fepC] + fepG (relation type not given)
- D-Glucose/D-Mannose is linked to the complex of PPC_4716 [msmX] + PPC_4717 [gtsC] + PPC_4718 [gtsB] + PPC_4719 [gtsA] (relation type not given)
- Adenosine/Inosine/Uridine is linked to the complex of PPC_0736 [bmpA] + PPC_0742 [nupC] + PPC_0744 [nupA] + PPC_0743 [nupB] (relation type not given)
- Zinc cation is linked to the complex of znuC/PPC_4271 [znuC] + znuB/PPC_4272 [znuB] + znuA/PPC_4270 [znuA] (relation type not given)
- AI-2/D-Ribose/D-Xylose is linked to the complex of PPC_2115 [rbsA] + PPC_2116 [rbsC] + PPC_2114 [rbsB] (relation type not given)
- myo-Inositol is linked to the complex of PPC_2641 [inositol transport system ATP-binding protein] + PPC_2642 [inositol transport system permease protein] + PPC_2640 [inositol transport system substrate-binding protein] (relation type not given)

Genes
- PPC_1748: sulfate ABC transporter periplasmic sulfate-binding protein [K02048]
- PPC_0200: sulfate-binding protein [K23163]
- cysT (PPC_0201): sulfate ABC transporter permease [K02046]
- PPC_0202: sulfate ABC transporter, permease protein CysW [K02047]
- PPC_0203: Sulfate/thiosulfate import ATP-binding protein cysA [K02045; EC 7.3.2.3]
- PPC_0285: taurine ABC transporter, periplasmic binding protein [K15551]
- tauC (PPC_0283): taurine ABC transporter permease [K15552]
- tauB (PPC_0284): taurine transporter ATP-binding subunit [K10831; EC 7.6.2.7]
- ssuA (PPC_5884): aliphatic sulfonates ABC transporter periplasmic sulfonate-binding protein [K15553]
- PPC_2596: QAT family ABC transporter substrate-binding protein [K15553]
- PPC_1436: aliphatic sulfonates family ABC transporter periplasmic substrate-binding protein [K15553]
- PPC_1441: aliphatic sulfonate ABC transporter substrate-binding protein [K15553]
- atsR (PPC_0216): sulfate ester ABC transporter periplasmic sulfate ester-binding protein AtsR [K15553]
- PPC_2955: ABC transporter periplasmic sulfonate-binding protein [K15553]
- PPC_0140: ABC transporter substrate-binding protein [K15553]
- ssuC (PPC_5882): aliphatic sulfonates ABC transporter permease [K15554]
- PPC_3204: ABC transporter permease [K15554]
- PPC_3205: ABC transporter permease [K15554]
- ssuC2 (PPC_1431): aliphatic sulfonates ABC transporter permease [K15554]
- atsB (PPC_0215): sulfate ester ABC transporter permease AtsB [K15554]
- PPC_0142: ABC transporter permease [K15554]
- ssuB (PPC_5881): aliphatic sulfonates transport ATP-binding subunit [K15555; EC 7.6.2.14]
- PPC_3206: Taurine-transporting ATPase [K15555; EC 7.6.2.14]
- PPC_1432: ABC-type nitrate/sulfonate/bicarbonate transport system, ATPase component [K15555; EC 7.6.2.14]
- atsC (PPC_0214): sulfate ester ABC transporter ATP-binding protein AtsC [K15555; EC 7.6.2.14]
- PPC_0141: ABC transporter ATP-binding protein [K15555; EC 7.6.2.14]
- PPC_3436: molybdenum ABC transporter, periplasmic molybdate-binding protein [K02020]
- PPC_3437: molybdate ABC transporter, permease protein [K02018]
- PPC_3438: molybdate ABC transporter ATP-binding protein [K02017; EC 7.3.2.5]
- PPC_5836: ABC transporter substrate-binding protein [K02012]
- PPC_5912: FeT family ferric iron ABC transporter periplasmic ferric iron-binding protein [K02012]
- fbpA (PPC_0590): iron ABC transporter substrate-binding protein [K02012]
- PPC_3065: iron ABC transporter substrate-binding protein [K02012]
- PPC_5837: 2-aminoethylphosphonate ABC transporter permease [K02011]
- PPC_5911: FeT family ferric iron ABC transporter permease [K02011]
- fbpB (PPC_0589): iron ABC transporter permease [K02011]
- PPC_3066: ferric iron ABC transporter, permease protein [K02011]
- PPC_5838: 2-aminoethylphosphonate ABC transporter ATP-binding protein [K02010; EC 7.2.2.7]
- PPC_4873: ABC transporter ATP-binding protein [K02010; EC 7.2.2.7]
- fbpC (PPC_3067): iron(III) ABC transporter ATP-binding protein [K02010; EC 7.2.2.7]
- PPC_5159: polyamine ABC transporter periplasmic polyamine-binding protein [K11069]
- PPC_5158: polyamine ABC transporter permease [K11070]
- PPC_5157: polyamine ABC transporter permease [K11071]
- PPC_5156: polyamine ABC transporter ATP-binding protein [K11072; EC 7.6.2.11]
- potF (PPC_6099): putrescine ABC transporter periplasmic putrescine-binding protein [K11073]
- PPC_5872: spermidine/putrescine-binding periplasmic protein [K11073]
- potF1 (PPC_5873): putrescine ABC transporter periplasmic putrescine-binding protein [K11073]
- potF3 (PPC_2380): putrescine ABC transporter periplasmic putrescine-binding protein [K11073]
- PPC_3249: ABC transporter substrate-binding protein [K11073]
- PPC_2474: extracellular solute-binding protein [K11073]
- PPC_2705: putrescine ABC transporter periplasmic putrescine-binding protein [K11073]
- PPC_3609: putrescine ABC transporter periplasmic putrescine-binding protein [K11073]
- PPC_3730: putrescine ABC transporter periplasmic putrescine-binding protein [K11073]
- PPC_2855: periplasmic putrescine-binding protein [K11073]
- PPC_2982: extracellular solute-binding protein [K11073]
- potI (PPC_5869): putrescine ABC transporter permease [K11074]
- potI2 (PPC_2381): putrescine ABC transporter permease [K11074]
- potH (PPC_5870): putrescine ABC transporter permease [K11075]
- potH2 (PPC_2382): putrescine ABC transporter permease [K11075]
- potG (PPC_5871): putrescine ABC transporter ATP-binding protein [K11076; EC 7.6.2.16]
- potG2 (PPC_2383): putrescine ABC transporter ATP-binding protein [K11076; EC 7.6.2.16]
- PPC_5698: glycine betaine ABC transporter substrate-binding protein [K02002]
- choX (PPC_5708): choline ABC transporter periplasmic choline-binding protein [K02002]
- PPC_2598: QAT family ABC transporter substrate-binding protein [K02002]
- PPC_2651: ABC proline/glycine betaine transport system, periplasmic component [K02002]
- PPC_0416: histidine transporter, periplasmic histidine-binding protein [K02002]
- PPC_1764: QAT family ABC transporter substrate-binding protein [K02002]
- PPC_0032: glycine/betaine ABC transporter substrate-binding protein [K02002]
- PPC_2770: choline ABC transporter periplasmic protein [K02002]
- PPC_2597: ABC transporter, quaternary amine uptake transporter (QAT) family, ATPase/permease fusion protein [K02000, K02001; EC 7.6.2.9]
- choW (PPC_5709): choline ABC transporter, permease protein [K02001]
- PPC_0417: binding-protein dependent transport system inner membrane protein [K02001]
- choV (PPC_5710): choline ABC transporter, ATP-binding protein [K02000; EC 7.6.2.9]
- hisV (PPC_0418): histidine ABC transporter ATP-binding protein [K02000; EC 7.6.2.9]
- PPC_0904: substrate-binding region of ABC-type glycine betaine transport system [K05845]
- PPC_0903: binding-protein dependent transport system inner membrane protein [K05846]
- PPC_0905: binding-protein dependent transport system inner membrane protein [K05846]
- opuCA (PPC_0902): glycine betaine/carnitine/choline ABC transporter ATP-binding protein [K05847; EC 7.6.2.9]
- PPC_3101: ABC transporter ATP-binding protein [K10111; EC 7.5.2.-]
- PPC_4716: sugar ABC transporter ATP-binding protein [K10112; EC 7.5.2.-]
- PPC_3098: extracellular solute-binding protein [K10227]
- PPC_3099: ABC transporter permease [K10228]
- PPC_3100: ABC transporter permease [K10229]
- PPC_0959: toluene tolerance protein [K07323]
- PPC_0103: mammalian cell entry related domain-containing protein [K02067]
- ttg2C (PPC_0958): toluene tolerance protein Ttg2C [K02067]
- PPC_0105: membrane protein, PF02405 family [K02066]
- ttg2B (PPC_0957): toluene tolerance protein Ttg2B [K02066]
- PPC_0960: STAS domain-containing protein [K07122]
- PPC_0104: ABC transporter ATP-binding protein [K02065]
- yrbF (PPC_0956): toluene transporter subunit: ATP-binding component of ABC superfamily [K02065]
- PPC_0736: basic membrane lipoprotein [K07335]
- PPC_0743: inner-membrane translocator [K23535]
- PPC_0742: ABC transporter permease [K23536]
- PPC_0744: ABC transporter ATP-binding protein [K23537]
- PPC_4719: glucose ABC transporter periplasmic glucose-binding protein [K17315]
- PPC_4718: sugar ABC transporter permease [K17316]
- PPC_4717: sugar ABC transporter permease [K17317]
- PPC_2114: periplasmic binding protein/LacI transcriptional regulator [K10439]
- PPC_2116: permease component of ribose/xylose/arabinose/galactoside ABC-type transporter [K10440]
- PPC_2115: ABC-type sugar transport system, ATPase component [K10441; EC 7.5.2.7]
- PPC_2119: D-ribose pyranase [K06726; EC 5.4.99.62]
- PPC_2640: sugar ABC transporter periplasmic sugar-binding protein [K17213]
- PPC_2642: ribose ABC transporter permease [K17214]
- PPC_2641: ABC-type sugar transport system, ATPase component [K17215]
- pstS (PPC_6072): phosphate ABC transporter substrate-binding protein [K02040]
- PPC_4029: OmpA family protein [K02040]
- PPC_2805: hypothetical protein [K02040]
- PPC_6071: binding-protein dependent transport system inner membrane protein [K02037]
- PPC_6070: binding-protein dependent transport system inner membrane protein [K02038]
- pstB (PPC_6069): phosphate transporter ATP-binding protein [K02036; EC 7.3.2.1]
- hisM (PPC_1318): histidine/lysine/arginine/ornithine ABC transporter permease HisM [K10015]
- PPC_3087: histidine/lysine/arginine/ornithine ABC transporter permease HisM [K10015]
- hisQ (PPC_1319): histidine ABC transporter permease HisQ [K10016]
- hisQ1 (PPC_3088): histidine ABC transporter, permease protein HisQ [K10016]
- hisP1 (PPC_1316): histidine ABC transporter, ATP-binding protein HisP [K10017; EC 7.4.2.1]
- PPC_3086: ABC transporter [K10017; EC 7.4.2.1]
- hisJ (PPC_1320): histidine ABC transporter periplasmic histidine-binding protein HisJ [K10014]
- PPC_3089: amino acid ABC transporter substrate-binding protein [K10014]
- PPC_4880: extracellular solute-binding protein [K10001]
- gltK (PPC_4882): glutamate/aspartate ABC transporter permease GltK [K10002]
- PPC_4881: amino acid ABC transporter permease [K10003]
- gltL (PPC_4883): glutamate/aspartate ABC transporter ATP-binding protein GltL [K10004; EC 7.4.2.1]
- yhdW (PPC_1085): extracellular solute-binding protein, family 3 [K09969]
- aapQ (PPC_1086): general L-amino acid ABC transporter, permease protein AapQ [K09970]
- aapM (PPC_1087): general L-amino acid ABC transporter permease AapM [K09971]
- aapP (PPC_1088): general L-amino acid ABC transporter ATP-binding protein AapP [K09972; EC 7.4.2.1]
- PPC_5862: periplasmic amino acid-binding protein, PAAT family [K02424]
- PPC_0258: cystine transporter subunit [K02424]
- PPC_0257: amino acid ABC transporter permease [K10009]
- PPC_0256: amino-acid ABC transporter ATP-binding protein YecC [K10010; EC 7.4.2.1]
- PPC_1079: cationic amino acid ABC transporter periplasmic binding protein [K10022]
- PPC_4625: lysine-arginine-ornithine-binding periplasmic protein [K10022]
- PPC_2292: cationic amino acid ABC transporter periplasmic binding protein [K10022]
- PPC_4623: polar amino acid ABC transporter inner membrane subunit [K10023]
- PPC_4624: polar amino acid ABC transporter inner membrane subunit [K10024]
- PPC_4621: ABC transporter-like protein [K10025; EC 7.4.2.1]
- PPC_0352: amino acid ABC transporter substrate-binding protein [K23055]
- PPC_0351: amino acid ABC transporter permease [K23056]
- PPC_0350: amino acid ABC transporter permease [K23057]
- PPC_0353: amino acid ABC transporter ATP-binding protein [K23058; EC 7.4.2.1]
- livJ (PPC_0610): branched-chain amino acid ABC transporter substrate-binding protein [K01999]
- braC (PPC_1354): leucine ABC transporter subunit substrate-binding protein LivK [K01999]
- PPC_2671: branched chain amino acid ABC transporter substrate-binding protein [K01999]
- PPC_3669: leucine ABC transporter subunit substrate-binding protein LivK [K01999]
- PPC_3815: branched-chain amino acid ABC transporter substrate-binding protein [K01999]
- livH (PPC_0611): high-affinity branched-chain amino acid ABC transporter permease LivH [K01997]
- braD (PPC_1353): branched-chain amino acid ABC transporter permease [K01997]
- PPC_2669: branched-chain amino acid ABC transporter permease [K01997]
- PPC_3816: branched-chain amino acid ABC transporter permease [K01997]
- livM (PPC_2670): branched-chain amino acid ABC transporter, permease protein [K01998]
- livM (PPC_0612): high-affinity branched-chain amino acid ABC transporter permease LivM [K01998]
- livM (PPC_1352): leucine/isoleucine/valine transporter permease subunit [K01998]
- PPC_3817: branched-chain amino acid ABC transporter permease [K01998]
- livG (PPC_0613): high affinity branched-chain amino acid ABC transporter ATP-binding protein LivG [K01995]
- livG (PPC_1351): high-affinity branched-chain amino acid ABC transporter ATP-binding protein [K01995]
- livG (PPC_2668): branched-chain amino acid ABC transporter, ATP-binding protein [K01995]
- PPC_3818: branched-chain amino acid ABC transporter ATP-binding protein [K01995]
- PPC_2672: branched-chain amino acid ABC transporter ATP-binding protein [K01996]
- PPC_1350: high-affinity amino acid ABC transporter ATP-binding protein [K01996]
- livF (PPC_0614): high affinity branched-chain amino acid ABC transporter ATP-binding protein LivF [K01996]
- PPC_3819: branched-chain amino acid ABC transporter ATP-binding protein [K01996]
- PPC_0251: D-methionine-binding lipoprotein MetQ [K02073]
- PPC_3215: YaeC family lipoprotein [K02073]
- PPC_0075: NLPA lipoprotein [K02073]
- PPC_0238: NLPA family lipoprotein [K02073]
- PPC_4262: NLPA lipoprotein [K02073]
- metI1 (PPC_0249): D-methionine ABC transporter permease MetI [K02072]
- PPC_3213: ABC transporter [K02072]
- metI2 (PPC_0076): D-methionine ABC transporter permease MetI [K02072]
- PPC_4263: binding-protein-dependent transport system inner membrane protein [K02072]
- metN1 (PPC_0250): D-methionine ABC transporter ATP-binding protein MetN [K02071]
- PPC_3214: ABC transporter ATP-binding protein [K02071]
- metN2 (PPC_0077): DL-methionine transporter ATP-binding subunit [K02071]
- PPC_0651: branched-chain amino acid ABC transporter periplasmic amino acid-binding protein [K11959]
- PPC_0650: branched-chain amino acid ABC transporter permease [K11960]
- PPC_0649: branched-chain amino acid ABC transporter permease [K11961]
- PPC_0648: branched-chain amino acid ABC transporter ATP-binding protein [K11962]
- PPC_0647: branched-chain amino acid ABC transporter ATP-binding protein [K11963]
- PPC_0912: dipeptide ABC transporter periplasmic dipeptide-binding protein [K12368]
- nikA2 (PPC_0914): nickel ABC transporter periplasmic nickel-binding protein [K12368]
- nikA3 (PPC_0915): nickel ABC transporter periplasmic nickel-binding protein [K12368]
- PPC_6003: solute-binding family 5 protein [K12368]
- dppB (PPC_0911): dipeptide ABC transporter permease DppB [K12369]
- dppC (PPC_0910): dipeptide ABC transporter permease DppC [K12370]
- dppD (PPC_0909): dipeptide ABC transporter ATP-binding protein DppD [K12371]
- dppF (PPC_0908): dipeptide transporter ATP-binding subunit [K12372]
- PPC_3325: ABC transporter substrate-binding protein [K13893]
- PPC_3326: ABC transporter substrate-binding protein [K13893]
- PPC_3708: extracellular solute-binding protein [K13893]
- PPC_3327: binding-protein dependent transport system inner membrane protein [K13894]
- PPC_3709: binding-protein dependent transport system inner membrane protein [K13894]
- PPC_3328: ABC transporter, permease protein [K13895]
- PPC_3710: binding-protein dependent transport system inner membrane protein [K13895]
- PPC_3329: ABC transporter [K13896]
- PPC_3711: ABC transporter-like protein [K13896]
- fepB (PPC_3765): iron-enterobactin transporter periplasmic binding protein [K23185]
- fepD (PPC_3766): ferric enterobactin ABC transporter permease FepD [K23186]
- fepG (PPC_3767): ferric enterobactin ABC transporter permease FepG [K23187]
- PPC_3764: Fe3+-siderophore ABC transporter, ATP-binding protein [K23188; EC 7.2.2.17, 7.2.2.-]
- PPC_5464: periplasmic cobalamin-binding protein [K06858]
- znuA (PPC_0083): high-affinity zinc ABC transporter periplasmic zinc-binding protein ZnuA [K09815]
- PPC_4270: periplasmic solute binding protein [K09815]
- znuB (PPC_0080): high-affinity zinc ABC transporter permease ZnuB [K09816]
- PPC_4272: MZT family cation ABC transporter permease [K09816]
- znuC (PPC_0081): high-affinity zinc ABC transporter ATP-binding protein ZnuC [K09817; EC 7.2.2.20]
- PPC_4271: cation ABC transporter ATP-binding protein [K09817; EC 7.2.2.20]
- TagG (PPC_1988): ABC polysaccharide/polyol phosphate export system, permease component [K09690]
- PPC_2056: ABC transporter [K09690]
- PPC_2055: ABC transporter ATP-binding protein [K09691; EC 7.5.2.14]
- PPC_1987: ABC-type polysaccharide/polyol phosphate transport system, ATPase componrnt [K09691; EC 7.5.2.14]
- PPC_2033: LolC/E family lipoprotein releasing system, transmembrane protein [K09808]
- PPC_2035: LolC/E family lipoprotein releasing system, transmembrane protein [K09808]
- PPC_2034: ABC transporter [K09810; EC 7.6.2.-]
- PPC_1737: heme exporter protein D [K02196]
- PPC_1736: heme exporter protein CcmC [K02195]
- PPC_1735: heme exporter protein CcmB [K02194]
- ccmA (PPC_1734): cytochrome c biogenesis protein CcmA [K02193; EC 7.6.2.5]
- PPC_1104: permease YjgP/YjgQ [K07091]
- PPC_1105: permease, YjgP/YjgQ family [K11720]
- lptB (PPC_0951): lipopolysaccharide ABC transporter ATP-binding protein LptB [K06861; EC 7.5.2.5]
- ftsX (PPC_5802): cell division protein FtsX [K09811]
- PPC_5803: cell division ATP-binding protein FtsE [K09812]
- pchH (PPC_3649): ABC transporter permease/ATP-binding protein [K14698; EC 7.-.-.-]
- pchI (PPC_3648): ABC transporter permease/ATP-binding protein [K14699; EC 7.-.-.-]
- msbA (PPC_0541): lipid A export permease/ATP-binding protein MsbA [K11085; EC 7.5.2.6]
- PPC_1595: ABC transporter ATP-binding protein [K18893]
- PPC_0137: ABC transporter [K12541]
- aprD (PPC_3234): ABC transporter [K12536]
- hasD (PPC_5348): type 1 secretion system ATPase HasD [K12536]
- PPC_4182: ABC transporter ATP-binding protein [K05685; EC 7.6.2.-]
- PPC_2166: ABC transporter [K05685; EC 7.6.2.-]
- pvdE (PPC_4191): pyoverdine ABC transporter permease/ATP-binding protein PvdE [K06160]
- PPC_0921: ABC transporter:ABC transporter, N-terminal [K02471]

Compounds on the reference map, across all species
Orthophosphate; L-Glutamate; D-Glucose; Heme; Manganese; Glycine; Zinc cation; L-Alanine; L-Lysine; L-Aspartate; Glutathione; Sulfate; L-Arginine; L-Glutamine; L-Serine; Copper; L-Ornithine; L-Phenylalanine; Urea; Nitrite; Sucrose; sn-Glycerol 3-phosphate; D-Fructose; Oligopeptide; Dipeptide; Choline; Glycerol; Biotin; D-Ribose; L-Leucine; Putrescine; L-Histidine; myo-Inositol; N-Acetyl-D-glucosamine; L-Proline; L-Amino acid; D-Mannose; Cobalt ion; D-Xylose; L-Valine; Cellobiose; L-Threonine; Maltose; Adenosine; Lactose; Nitrate; Taurine; Riboflavin; L-Arabinose; HCO3-; Nickel; Inosine; Uridine; Spermidine; Thiosulfate; Deoxyguanosine; D-Galacturonate; Lipopolysaccharide; Thiamine; Xylitol; Guanosine; Mannitol; L-Isoleucine; 5-Aminolevulinate; Pectate; Cytidine; Carnitine; L-Cystine; Raffinose; Erythritol; Deoxyuridine; Deoxyadenosine; Betaine; D-Sorbitol; D-Methionine; Phospholipid; Deoxycytidine; Choline sulfate; Cyclomaltodextrin; alpha,alpha-Trehalose; Orthophosphoric monoester; Hydroxyproline; Inositol 1-phosphate; 4-Trimethylammoniobutanoate; 4-Amino-5-hydroxymethyl-2-methylpyrimidine; Sodium cation; Cyanate; D-Allose; Phthalate; Xylobiose; Bacitracin; Chitobiose; Nopaline; D-Rhamnose; Xanthosine; Lipoprotein; Maltotriose; Maltodextrin; Oleandomycin; Isomaltotriose; Digalacturonate; 2-Aminoethylphosphonate; Galactose oligosaccharide; Methyl beta-D-galactoside; (E)-4-(Trimethylammonio)but-2-enoate; Octopine; Ciprofloxacin; Melibiose; Deoxyinosine; Vitamin B12; Fe(III)hydroxamate; Fe(III)dicitrate; Fe-enterobactin; Molybdate; Norfloxacin; Capsular polysaccharide; Lipo-oligosaccharide; Teichoic acid; Hemine; Sparfloxacin; Moxifloxacin; Polymyxin B; Colistin sulfate; Fe2+; Fe3+; Alkanesulfonate; Coelichelin; AI-2; Mannopine; Nickel(2+); N-Formyl-4-amino-5-aminomethyl-2-methylpyrimidine; alpha-1,5-L-Arabinobiose; alpha-1,5-L-Arabinotriose; alpha-1,5-L-Arabinotetraose; Aldotetraouronic acid; Tungstate; D-Galactofuranose; S-Methyl-L-cysteine; Maltotetraose

Name of this pathway: ABC transporters - Pseudomonas protegens Cab57
KEGG pathway ppro02010
Class: Environmental Information Processing > Membrane transport

The ATP-binding cassette (ABC) transporters form one of the largest known protein families, and are widespread in bacteria, archaea, and eukaryotes. They couple ATP hydrolysis to active transport of a wide variety of substrates such as ions, sugars, lipids, sterols, peptides, proteins, and drugs. The structure of a prokaryotic ABC transporter usually consists of three components; typically two integral membrane proteins each having six transmembrane segments, two peripheral proteins that bind and hydrolyze ATP, and a periplasmic (or lipoprotein) substrate-binding protein. Many of the genes for the three components form operons as in fact observed in many bacterial and archaeal genomes. On the other hand, in a typical eukaryotic ABC transporter, the membrane spanning protein and the ATP-binding protein are fused, forming a multi-domain protein with the membrane-spanning domain (MSD) and the nucleotide-binding domain (NBD).
